Arginine and proline metabolism in an organism or community that the file does not name
Subsystem of ModelinRefCondition_udcpdp_c (bgoli/cbmpy-dev), a genome-scale metabolic model of an organism or community that the file does not name. It holds 34 reactions.
The model file names no subsystems; reactions are grouped by the subsystem or pathway that their identifiers have in BiGG, VMH, KEGG or MetaCyc, so a group may be only a fragment of its pathway.

- 2 H+ + NADPH + L-1-Pyrroline-3-hydroxy-5-carboxylate <=> NADP+ + trans-4-Hydroxy-L-proline in the cytosol. L-hydroxyproline reductase (NADP) (EC 1.5.1.12, 1.5.1.2), no gene assigned.
- 2 H+ + NADH + L-1-Pyrroline-3-hydroxy-5-carboxylate <=> NAD+ + trans-4-Hydroxy-L-proline in the cytosol. L-hydroxyproline reductase (NAD) (EC 1.5.1.12, 1.5.1.2), no gene assigned.
- O2 + L-Proline + 2-Oxoglutarate <=> Succinate + CO2 + trans-4-Hydroxy-L-proline in the cytosol. L-Proline,2-oxoglutarate:oxygen oxidoreductase (4-hydroxylating) (ER) (EC 1.14.11, 1.14.11.2), no gene assigned.
- ATP + CO2 + Ammonium => ADP + 2 H+ + Carbamoyl phosphate in the cytosol. Carbamate kinase, no gene assigned.
- Carbamoyl phosphate + Ornithine <=> H+ + Phosphate + L-Citrulline in the cytosol. ornithine carbamoyltransferase (EC 2.1.3.3), no gene assigned.
- ATP + L-Aspartate + L-Citrulline => H+ + Diphosphate + AMP + N(omega)-(L-Arginino)succinate in the cytosol. argininosuccinate synthase (EC 6.3.4.5), no gene assigned.
- N(omega)-(L-Arginino)succinate <=> Fumarate + L-Arginine in the cytosol. argininosuccinate lyase (EC 4.3.2.1), no gene assigned.
- H+ + L-Arginine => CO2 + Agmatine in the cytosol. arginine decarboxylase (EC 4.1.1.19), no gene assigned.
- H2O + Agmatine => Putrescine + Urea in the cytosol. agmatinase (EC 3.5.3.11), no gene assigned.
- Putrescine + S-Adenosylmethioninamine => H+ + 5-Methylthioadenosine + Spermidine in the cytosol. spermidine synthase (EC 2.5.1.16), no gene assigned.
- Phosphate + 5-Methylthioadenosine => Adenine + 5-Methylthio-5-deoxy-D-ribose 1-phosphate in the cytosol. 5'-methylthioadenosine phosphorylase (EC 2.4.2.28), no gene assigned.
- 5-Methylthio-5-deoxy-D-ribose 1-phosphate => 5-Methylthio-5-deoxy-D-ribulose 1-phosphate in the cytosol. 5-methylthioribose-1-phosphate isomerase (EC 5.3.1.23), no gene assigned.
- H2O + 4-Guanidinobutanamide => Ammonium + 4-Guanidinobutanoate in the cytosol. amidase (EC 3.5.1.4), no gene assigned.
- 4-Guanidinobutanal + NAD+ + H2O <=> 4-Guanidinobutanoate + NADH + H+ in the cytosol. 4 Guanidinobutanoate (EC 1.2.1.54), no gene assigned.
- 4-Guanidinobutanoate + H2O => 4-Aminobutanoate + Urea in the cytosol. 4-Guanidinobutanoate amidinohydrolase (EC 3.5.3.7), no gene assigned.
- 4-Aminobutanoate + 2-Oxoglutarate => L-Glutamate + Succinic semialdehyde in the cytosol. 4-aminobutyrate transaminase (EC 2.6.1.19), no gene assigned.
- Acetyl-CoA + L-Glutamate => H+ + N-Acetyl-L-glutamate + CoA in the cytosol. N-acetylglutamate synthase (EC 2.3.1.1), no gene assigned.
- ATP + N-Acetyl-L-glutamate => ADP + N-Acetyl-L-glutamyl 5-phosphate in the cytosol. acetylglutamate kinase (EC 2.7.2.8), no gene assigned.
- NADP+ + Phosphate + N-Acetyl-L-glutamate 5-semialdehyde <=> H+ + NADPH + N-Acetyl-L-glutamyl 5-phosphate in the cytosol. N-acetyl-g-glutamyl-phosphate reductase (EC 1.2.1.38), no gene assigned.
- N2-Acetyl-L-ornithine + 2-Oxoglutarate <=> L-Glutamate + N-Acetyl-L-glutamate 5-semialdehyde in the cytosol. acetylornithine transaminase (EC 2.6.1.11), no gene assigned.
- ATP + L-Glutamate => ADP + L-Glutamate 5-phosphate in the cytosol. glutamate 5-kinase (EC 2.7.2.11), no gene assigned.
- H+ + NADPH + L-Glutamate 5-phosphate => NADP+ + Phosphate + L-Glutamate 5-semialdehyde in the cytosol. glutamate-5-semialdehyde dehydrogenase (EC 1.2.1.41), no gene assigned.
- L-Glutamate 5-semialdehyde => H+ + H2O + 1-Pyrroline-5-carboxylate in the cytosol. L-glutamate 5-semialdehyde dehydratase (spontaneous), no gene assigned.
- 2 H+ + NADPH + 1-Pyrroline-5-carboxylate => NADP+ + L-Proline in the cytosol. pyrroline-5-carboxylate reductase(nadph) (EC 1.5.1.2), no gene assigned.
- FAD [cytosol] + L-Proline [cytosol] => H+ [cytosol] + FADH2 [extracellular space] + 1-Pyrroline-5-carboxylate [cytosol]. Proline dehydrogenase (EC 1.5.-.-, 1.5.99.8), no gene assigned.
- NAD+ + 2 H2O + 1-Pyrroline-5-carboxylate => H+ + NADH + L-Glutamate in the cytosol. 1-pyrroline-5-carboxylate dehydrogenase (EC 1.2.1.88, 1.5.1.12), no gene assigned.
- 2 H+ + NADH + 1-Pyrroline-5-carboxylate => NAD+ + L-Proline in the cytosol. pyrroline-5-carboxylate reductase(nadh) (EC 1.5.1.2, 1.5.99.8), no gene assigned.
- NAD+ + H2O + N4-Acetylaminobutanal => 2 H+ + NADH + 4-Acetamidobutanoate in the cytosol. N4-Acetylaminobutanal_NAD+ oxidoreductase (EC 1.2.1.3), no gene assigned.
- 2-Oxoglutarate + Ornithine => L-Glutamate + L-Glutamate 5-semialdehyde in the cytosol. ornithine transaminase (EC 2.6.1.13), no gene assigned.
- NAD+ + H2O + 4-Aminobutanal => 2 H+ + NADH + 4-Aminobutanoate in the cytosol. Aminobutyraldehyde dehydrogenase (EC 1.2.1.-, 1.2.1.19, 1.2.1.3), no gene assigned.
- H+ + S-Adenosyl-L-methionine => CO2 + S-Adenosylmethioninamine in the cytosol. adenosylmethionine decarboxylase (EC 4.1.1.50), no gene assigned.
- 2 ATP + H2O + Bicarbonate + L-Glutamine => 2 ADP + 2 H+ + Phosphate + L-Glutamate + Carbamoyl phosphate in the cytosol. carbamoyl-phosphate synthase (glutamine-hydrolysing) (EC 6.3.5.5), no gene assigned.
- NAD+ + 2 H2O + L-1-Pyrroline-3-hydroxy-5-carboxylate => H+ + NADH + L-erythro-4-Hydroxyglutamate in the cytosol. L-1-pyrroline-3-hydroxy-5-carboxylate dehydrogenase (EC 1.2.1.88, 1.5.1, 1.5.1.12), no gene assigned.
- 2-Oxoglutarate + L-erythro-4-Hydroxyglutamate => L-Glutamate + 4-Hydroxy-2-oxoglutarate in the cytosol. L-erythro-4-Hydroxyglutamate_2-oxoglutarate aminotransferase (EC 2.6.1.23), no gene assigned.